Pseudomonas aeruginosa NCGM2 S1 (Bhagyasri20/ScRNA_seq): Benzoate degradation
Organism: Pseudomonas aeruginosa
3 reactions and 4 genes.
The model file names no subsystems; reactions are grouped by the subsystem or pathway that their identifiers have in BiGG, VMH, KEGG or MetaCyc, so a group may be only a fragment of its pathway.

1. 2-Carboxy-2,5-dihydro-5-oxofuran-2-acetate lyase (decyclizing) (PCAB)
   2-Carboxy-2,5-dihydro-5-oxofuran-2-acetate <=> 3-Carboxy-cis,cis-muconate + H+  (cytosol)
   Genes: 1089456.5.peg.239

2. 2-Oxo-2,5-dihydrofuran-5-acetate delta3-delat2-isomerase (25K5O2AI)
   Muconolactone <=> 5-Oxo-4,5-dihydrofuran-2-acetate  (cytosol)
   Genes: 1089456.5.peg.3501

3. Protocatechuate 3,4-dioxygenase (34DCCBR)
   Protocatechuate + O2 => 3-Carboxy-cis,cis-muconate + 2 H+  (cytosol)
   Genes: 1089456.5.peg.163 or 1089456.5.peg.164